Arachidonic acid metabolism in Cellvibrio japonicus (strain Ueda107)
Subsystem of Path2Models BMID000000140293, a genome-scale metabolic model of Cellvibrio japonicus (strain Ueda107). It holds 5 reactions and 6 genes.
The model assigns no subsystems; reactions are grouped by the KEGG pathway of their KEGG reaction, so a group may be only a fragment of its pathway. Arrows are two-way because the pipeline did not curate directions.

1. Glutathione: 15-HPETE oxidoreductase (MNXR17089_i), EC 1.11.1.9
   15(S)-HPETE(1-) + 2 glutathione <-> glutathione disulfide(2-) + H2O + 15(S)-HETE(1-)  (intracellular)
   Genes: CJA_0943 or CJA_3264

2. Glutathione: 5-HPETE oxidoreductase (MNXR60350_i), EC 1.11.1.9
   2 glutathione + 5(S)-HPTE <-> glutathione disulfide(2-) + H2O + 5-hydroxy-6E,8Z,11Z,14Z-icosatetraenoate  (intracellular)
   Genes: CJA_0943 or CJA_3264

3. Phosphatidylcholine 2-acylhydrolase (MNXR48431_i), EC 3.1.1.4
   arachidonate + 1-acylglycerophosphocholine <-> a 1,2-diacyl-sn-glycero-3-phosphocholine + H2O  (intracellular)
   Genes: CJA_2715

4. (5-Glutamyl)-peptide:amino-acid 5-glutamyltransferase (MNXR59551_i), EC 2.3.2.2
   H(+) + an L-amino acid + leukotriene C4 <-> 5-L-glutamyl amino acid + leukotriene D4  (intracellular)
   Genes: CJA_0575 or MetaCyc_GHIT_575_MONOMER

5. R05055 (MNXR3343_i), EC 2.3.2.-, 2.3.2.2, 3.4.13.19, 3.4.14.6
   H2O + leukotriene D4 <-> leukotriene E4(1-) + glycine  (intracellular)
   Genes: MetaCyc_GHIT_1859_MONOMER

Genes: CJA_0943, CJA_3264, CJA_2715, CJA_0575, MetaCyc_GHIT_575_MONOMER, MetaCyc_GHIT_1859_MONOMER